Pathway: Naphthalene degradation - Pantoea sp. MT58
KEGG pathway pamt00626
Organism: Pantoea sp. MT58 (Prokaryotes > Bacteria > Enterobacteria > Pantoea)
Genes are placed on KEGG's reference pathway by orthology. The organism may not use every step.
Only part of this genome's gene assignments is listed here.
Class: Metabolism > Xenobiotics biodegradation and metabolism

Reactions
  1-Hydroxymethylnaphthalene => 1-Naphthaldehyde. 1-Hydroxymethylnaphthalene + NAD+ <=> 1-Naphthaldehyde + NADH + H+ (R06917, EC 1.1.1.1). Catalysed by acetaldehyde dehydrogenase / alcohol dehydrogenase: adhE (IAI47_09055); alcohol dehydrogenase, propanol-preferring: adhP (IAI47_08620).
  (2-Naphthyl)methanol => 2-Naphthaldehyde. (2-Naphthyl)methanol + NAD+ <=> 2-Naphthaldehyde + NADH + H+ (R06927, EC 1.1.1.1). Catalysed by acetaldehyde dehydrogenase / alcohol dehydrogenase: adhE; alcohol dehydrogenase, propanol-preferring: adhP.
